filtered-Reactions.tbl (DriesClose/Validation-PaRMMoSaHN): ethanol degradation III
Organism: an organism or community that the file does not name
22 reactions and 5 genes.

1. 2,5-dioxopentanoate:NADP+ 5-oxidoreductase, EC 1.2.1.26
   H2O + NADP + 2,5-Dioxopentanoate ⇌ 2 H+ + 2-Oxoglutarate + NADPH  (cytosol)
   Genes: HFBJIN_04055 or HFBJIN_10130 or HFBJIN_11770 or HFBJIN_13430 or HFBJIN_25270

2. Acetaldehyde:NAD+ oxidoreductase, EC 1.2.1.5
   H2O + NAD + Acetaldehyde → 2 H+ + NADH + Acetate  (cytosol)
   Genes: HFBJIN_04055 or HFBJIN_10130 or HFBJIN_11770 or HFBJIN_13430 or HFBJIN_25270

3. 3-aminopropanal:NAD+ oxidoreductase, EC 1.2.1.19, 1.5.1.35
   2 H+ + NADH + beta-Alanine ⇌ H2O + NAD + 3-Aminopropanal  (cytosol)
   Genes: HFBJIN_04055 or HFBJIN_10130 or HFBJIN_11770 or HFBJIN_13430 or HFBJIN_25270

4. D-Glyceraldehyde:NAD+ oxidoreductase, EC 1.2.1.3, 1.1.1.70
   H2O + NAD + D-Glyceraldehyde → 2 H+ + NADH + Glycerate  (cytosol)
   Genes: HFBJIN_04055 or HFBJIN_10130 or HFBJIN_11770 or HFBJIN_13430 or HFBJIN_25270

5. 4-Aminobutyraldehyde:NAD+ oxidoreductase, EC 1.2.1.3, 1.1.1.70
   H2O + NADP + 4-Aminobutanal → 2 H+ + NADPH + GABA  (cytosol)
   Genes: HFBJIN_04055 or HFBJIN_10130 or HFBJIN_11770 or HFBJIN_13430 or HFBJIN_25270

6. 4-aminobutanal:NAD+ 1-oxidoreductase, EC 1.2.1.19, 1.5.1.35
   H2O + NAD + 4-Aminobutanal → 2 H+ + NADH + GABA  (cytosol)
   Genes: HFBJIN_04055 or HFBJIN_10130 or HFBJIN_11770 or HFBJIN_13430 or HFBJIN_25270

7. Indole-3-acetaldehyde:NAD+ oxidoreductase, EC 1.2.1.3, 1.1.1.70
   H2O + NAD + Indoleacetaldehyde ⇌ 2 H+ + NADH + Indoleacetate  (cytosol)
   Genes: HFBJIN_04055 or HFBJIN_10130 or HFBJIN_11770 or HFBJIN_13430 or HFBJIN_25270

8. 2-Propyn-1-al:NAD+ oxidoreductase, EC 1.2.1.3, 1.1.1.70
   H2O + NAD + 2-Propyn-1-al ⇌ 2 H+ + NADH + Propynoate  (cytosol)
   Genes: HFBJIN_04055 or HFBJIN_10130 or HFBJIN_11770 or HFBJIN_13430 or HFBJIN_25270

9. D-Glucuronolactone:NAD+ oxidoreductase, EC 1.2.1.3, 1.1.1.70
   2 H2O + NAD + Glucurone → 3 H+ + NADH + D-Glucarate  (cytosol)
   Genes: HFBJIN_04055 or HFBJIN_10130 or HFBJIN_11770 or HFBJIN_13430 or HFBJIN_25270

10. 4-Trimethylammoniobutanal:NAD+ 1-oxidoreductase, EC 1.2.1.47
   H2O + NAD + 4-Trimethylammoniobutanal ⇌ 2 H+ + NADH + gamma-butyrobetaine  (cytosol)
   Genes: HFBJIN_04055 or HFBJIN_10130 or HFBJIN_11770 or HFBJIN_13430 or HFBJIN_25270

11. 3,4-Dihydroxyphenylacetaldehyde:NAD+ oxidoreductase, EC 1.2.1.29
   H2O + NAD + Protocatechuatealdehyde ⇌ 2 H+ + NADH + Homoprotocatechuate  (cytosol)
   Genes: HFBJIN_04055 or HFBJIN_10130 or HFBJIN_11770 or HFBJIN_13430 or HFBJIN_25270

12. (S)-Methylmalonate semialdehyde:NAD+ oxidoreductase, EC 1.2.1.3, 1.1.1.70
   H2O + NAD + 3-Oxo-2-methylpropanoate ⇌ 2 H+ + NADH + Methylmalonate  (cytosol)
   Genes: HFBJIN_04055 or HFBJIN_10130 or HFBJIN_11770 or HFBJIN_13430 or HFBJIN_25270

13. Imidazole acetaldehyde:NAD+ oxidoreductase, EC 1.2.1.3, 1.1.1.70
   H2O + NAD + Imidazole acetaldehyde ⇌ 2 H+ + NADH + 4-Imidazoleacetate  (cytosol)
   Genes: HFBJIN_04055 or HFBJIN_10130 or HFBJIN_11770 or HFBJIN_13430 or HFBJIN_25270

14. 3alpha,7alpha-Dihydroxy-5beta-cholestan-26-al:NAD+ oxidoreductase, EC 1.2.1.3, 1.1.1.70
   H2O + NAD + 3alpha,7alpha-Dihydroxy-5beta-cholestan-26-al ⇌ 2 H+ + NADH + 3alpha,7alpha-Dihydroxy-5beta-cholestanate  (cytosol)
   Genes: HFBJIN_04055 or HFBJIN_10130 or HFBJIN_11770 or HFBJIN_13430 or HFBJIN_25270

15. 3,4-Dihydroxymandelaldehyde:NAD+ oxidoreductase, EC 1.2.1.5
   H2O + NAD + 3,4-Dihydroxymandelaldehyde ⇌ 2 H+ + NADH + Dihydroxymandelic acid  (cytosol)
   Genes: HFBJIN_04055 or HFBJIN_10130 or HFBJIN_11770 or HFBJIN_13430 or HFBJIN_25270

16. 3-Methoxy-4-hydroxyphenylglycolaldehyde:NAD+ oxidoreductase, EC 1.2.1.5
   H2O + NAD + 3-Methoxy-4-hydroxyphenylglycolaldehyde ⇌ 2 H+ + NADH + Vanillylmandelic acid  (cytosol)
   Genes: HFBJIN_04055 or HFBJIN_10130 or HFBJIN_11770 or HFBJIN_13430 or HFBJIN_25270

17. 5-Hydroxyindoleacetaldehyde:NAD+ oxidoreductase, EC 1.2.1.3, 1.1.1.70
   H2O + NAD + 5-Hydroxyindoleacetaldehyde ⇌ 2 H+ + NADH + 5-Hydroxyindoleacetate  (cytosol)
   Genes: HFBJIN_04055 or HFBJIN_10130 or HFBJIN_11770 or HFBJIN_13430 or HFBJIN_25270

18. N4-Acetylaminobutanal:NAD+ oxidoreductase, EC 1.2.1.3, 1.1.1.70
   H2O + NAD + N4-Acetylaminobutanal ⇌ 2 H+ + NADH + 4-Acetamidobutanoate  (cytosol)
   Genes: HFBJIN_04055 or HFBJIN_10130 or HFBJIN_11770 or HFBJIN_13430 or HFBJIN_25270

19. Chloroacetaldehyde:NAD+ oxidoreductase, EC 1.2.1.3, 1.1.1.70
   H2O + NAD + 2-Chloroethanal ⇌ 2 H+ + NADH + Chloroacetic acid  (cytosol)
   Genes: HFBJIN_04055 or HFBJIN_10130 or HFBJIN_11770 or HFBJIN_13430 or HFBJIN_25270

20. Aldehyde:NAD+ oxidoreductase, EC 1.2.1.3, 1.1.1.70
   H2O + NAD + Perillaldehyde ⇌ 2 H+ + NADH + Perillic acid  (cytosol)
   Genes: HFBJIN_04055 or HFBJIN_10130 or HFBJIN_11770 or HFBJIN_13430 or HFBJIN_25270

21. 1-octanal dehydrogenase (NAD+), EC 1.2.1.3, 1.1.1.70
   H2O + NAD + octanal ⇌ 2 H+ + NADH + octanoate  (cytosol)
   Genes: HFBJIN_04055 or HFBJIN_10130 or HFBJIN_11770 or HFBJIN_13430 or HFBJIN_25270

22. 3-Butyn-1-al:NAD+ oxidoreductase, EC 1.2.1.3, 1.1.1.70
   H2O + NAD + 3-Butyn-1-al ⇌ 2 H+ + NADH + 3-Butynoate  (cytosol)
   Genes: HFBJIN_04055 or HFBJIN_10130 or HFBJIN_11770 or HFBJIN_13430 or HFBJIN_25270